SRR9220657.asm1 (Gibbons-Lab/2021_microbiome_course_data): Transport, ABC system
Organism: an organism or community that the file does not name
23 reactions and 27 genes.
The model file names no subsystems; reactions are grouped by the subsystem or pathway that their identifiers have in BiGG, VMH, KEGG or MetaCyc, so a group may be only a fragment of its pathway.

- 4-Aminobutanoate [periplasm] + ATP [cytosol] + H2O [cytosol] → 4-Aminobutanoate [cytosol] + ADP [cytosol] + H+ [cytosol] + Phosphate [cytosol]. GABA transport via ABC system  periplasm, encoded by k141_140_132 and k141_189_56 and k141_22_2.
- L-alanine-L-glutamate [periplasm] + ATP [cytosol] + H2O [cytosol] → L-alanine-L-glutamate [cytosol] + ADP [cytosol] + H+ [cytosol] + Phosphate [cytosol]. L Alaninylglutamate  LalaLglu  transport via ABC system  periplasm, encoded by k141_58_24 and k141_58_25 and k141_58_26 and k141_58_27 and k141_58_28.
- L alaninylhistidine [periplasm] + ATP [cytosol] + H2O [cytosol] → ADP [cytosol] + L alaninylhistidine [cytosol] + H+ [cytosol] + Phosphate [cytosol]. L Alaninylhistidine  Ala His  transport via ABC system  periplasm, encoded by k141_58_24 and k141_58_25 and k141_58_26 and k141_58_27 and k141_58_28.
- L alaninylleucine [periplasm] + ATP [cytosol] + H2O [cytosol] → ADP [cytosol] + L alaninylleucine [cytosol] + H+ [cytosol] + Phosphate [cytosol]. L Alaninylleucine  Ala Leu  transport via ABC system  periplasm, encoded by k141_58_24 and k141_58_25 and k141_58_26 and k141_58_27 and k141_58_28.
- L alaninylthreonine [periplasm] + ATP [cytosol] + H2O [cytosol] → ADP [cytosol] + L alaninylthreonine [cytosol] + H+ [cytosol] + Phosphate [cytosol]. L Alaninylthreonine  Ala thr  transport via ABC system  periplasm, encoded by k141_58_24 and k141_58_25 and k141_58_26 and k141_58_27 and k141_58_28.
- L alaninyltryptophan [periplasm] + ATP [cytosol] + H2O [cytosol] → ADP [cytosol] + L alaninyltryptophan [cytosol] + H+ [cytosol] + Phosphate [cytosol]. L Alaninyltryptophan  Ala Trp  transport via ABC system  periplasm, encoded by k141_58_24 and k141_58_25 and k141_58_26 and k141_58_27 and k141_58_28.
- ATP [cytosol] + L-Carnosine [periplasm] + H2O [cytosol] → ADP [cytosol] + L-Carnosine [cytosol] + H+ [cytosol] + Phosphate [cytosol]. Carnosine transport via ABC system  periplasm, encoded by k141_58_24 and k141_58_25 and k141_58_26 and k141_58_27 and k141_58_28.
- ATP [cytosol] + H2O [cytosol] + D-Ornithine [periplasm] → ADP [cytosol] + H+ [cytosol] + D-Ornithine [cytosol] + Phosphate [cytosol]. D Ornithine transport via ABC system  periplasm, encoded by k141_151_56 and k141_151_57 and k141_151_58 and k141_189_64.
- ATP [cytosol] + H2O [cytosol] + D Valine [periplasm] → ADP [cytosol] + H+ [cytosol] + Phosphate [cytosol] + D Valine [cytosol]. D valine transport via ABC system  periplasm, encoded by k141_43_100 and k141_43_94 and k141_43_97 and k141_43_98 and k141_43_99.
- ATP [cytosol] + L glycinylglutamine [periplasm] + H2O [cytosol] → ADP [cytosol] + L glycinylglutamine [cytosol] + H+ [cytosol] + Phosphate [cytosol]. L Glycinylglutamine  Gly Gln  transport via ABC system  periplasm, encoded by k141_58_24 and k141_58_25 and k141_58_26 and k141_58_27 and k141_58_28.
- ATP [cytosol] + L glycinylglutamate [periplasm] + H2O [cytosol] → ADP [cytosol] + L glycinylglutamate [cytosol] + H+ [cytosol] + Phosphate [cytosol]. L Glycinylglutamate  Gly Glu  transport via ABC system  periplasm, encoded by k141_58_24 and k141_58_25 and k141_58_26 and k141_58_27 and k141_58_28.
- ATP [cytosol] + Glycylglycine [periplasm] + H2O [cytosol] → ADP [cytosol] + Glycylglycine [cytosol] + H+ [cytosol] + Phosphate [cytosol]. L Glycinilglycine  Gly Gly  transport via ABC system  periplasm, encoded by k141_58_24 and k141_58_25 and k141_58_26 and k141_58_27 and k141_58_28.
- ATP [cytosol] + L Glycinylmethionine [periplasm] + H2O [cytosol] → ADP [cytosol] + L Glycinylmethionine [cytosol] + H+ [cytosol] + Phosphate [cytosol]. L Glycinylmethionine  Gly Met  transport via ABC system  periplasm, encoded by k141_58_24 and k141_58_25 and k141_58_26 and k141_58_27 and k141_58_28.
- ATP [cytosol] + Glycylphenylalanine [periplasm] + H2O [cytosol] → ADP [cytosol] + Glycylphenylalanine [cytosol] + H+ [cytosol] + Phosphate [cytosol]. L Glycinilphenylalanin  Gly Phe  transport via ABC system  periplasm, encoded by k141_58_24 and k141_58_25 and k141_58_26 and k141_58_27 and k141_58_28.
- ATP [cytosol] + L glycinylserine [periplasm] + H2O [cytosol] → ADP [cytosol] + L glycinylserine [cytosol] + H+ [cytosol] + Phosphate [cytosol]. L Glycinylserine  Gly Ser  transport via ABC system  periplasm, encoded by k141_58_24 and k141_58_25 and k141_58_26 and k141_58_27 and k141_58_28.
- ATP [cytosol] + H2O [cytosol] + L histidinylglycine [periplasm] → ADP [cytosol] + H+ [cytosol] + L histidinylglycine [cytosol] + Phosphate [cytosol]. L Histidinylglycine  His Gly  transport via ABC system  periplasm, encoded by k141_58_24 and k141_58_25 and k141_58_26 and k141_58_27 and k141_58_28.
- ATP [cytosol] + H2O [cytosol] + L histidinylhistidine [periplasm] → ADP [cytosol] + H+ [cytosol] + L histidinylhistidine [cytosol] + Phosphate [cytosol]. L Histidinylhistidine  His His  transport via ABC system  periplasm, encoded by k141_58_24 and k141_58_25 and k141_58_26 and k141_58_27 and k141_58_28.
- ATP [cytosol] + H2O [cytosol] + Leucylleucine [periplasm] → ADP [cytosol] + H+ [cytosol] + Leucylleucine [cytosol] + Phosphate [cytosol]. L leucylleucine  leuleu  transport via ABC system  periplasm, encoded by k141_58_24 and k141_58_25 and k141_58_26 and k141_58_27 and k141_58_28.
- ATP [cytosol] + H2O [cytosol] + Phenylacetaldehyde [periplasm] → ADP [cytosol] + H+ [cytosol] + Phenylacetaldehyde [cytosol] + Phosphate [cytosol]. Phenylacetaldehyde transport via ABC system  periplasm, encoded by k141_189_116.
- ATP [cytosol] + H2O [cytosol] + Phenethylamine [periplasm] → ADP [cytosol] + H+ [cytosol] + Phenethylamine [cytosol] + Phosphate [cytosol]. Phenyl ethylamine transport via ABC system  periplasm, encoded by k141_189_116.
- ATP [cytosol] + H2O [cytosol] + Siroheme [periplasm] → ADP [cytosol] + H+ [cytosol] + Phosphate [cytosol] + Siroheme [cytosol]. Siroheme transport via ABC system  periplasm to cytosol, encoded by k141_43_13 and k141_43_14 and k141_43_18.
- ATP [cytosol] + H2O [cytosol] + Urea [periplasm] → ADP [cytosol] + H+ [cytosol] + Phosphate [cytosol] + Urea [cytosol]. Urea transport via ABC system (periplasm), encoded by k141_43_100 and k141_43_97 and k141_43_99.
- ATP [cytosol] + H2O [cytosol] + Pentanesulfonate [periplasm] → ADP [cytosol] + H+ [cytosol] + Pentanesulfonate [cytosol] + Phosphate [cytosol]. Pentanesulfonate transport via ABC system  periplasm, encoded by (k141_127_124 and k141_127_126 and k141_127_127) or (k141_56_124 and k141_56_125 and k141_56_126).